Histidine metabolism in Parabacteroides distasonis ATCC 8503
Subsystem of AGORA 1.03 Parabacteroides distasonis ATCC 8503, a genome-scale metabolic model of Parabacteroides distasonis ATCC 8503. It holds 16 reactions and 15 genes.

- ATP + 5-Phospho-alpha-D-ribose 1-diphosphate => Diphosphate + 1-(5-Phosphoribosyl)-ATP in the cytosol. ATP phosphoribosyltransferase (EC 2.4.2.17), encoded by 435591.18.peg.989.
- Water + 1-(5-Phosphoribosyl)-ATP => proton + Diphosphate + 1-(5-Phosphoribosyl)-AMP in the cytosol. phosphoribosyl-ATP pyrophosphatase (EC 3.6.1.31), encoded by 435591.18.peg.2049 and 435591.18.peg.2049.
- Water + 1-(5-Phosphoribosyl)-AMP => 1-(5-Phosphoribosyl)-5-[(5-phosphoribosylamino)methylideneamino]imidazole-4-carboxamide in the cytosol. phosphoribosyl-AMP cyclohydrolase (EC 3.5.4.19), encoded by 435591.18.peg.2049 and 435591.18.peg.2049.
- 1-(5-Phosphoribosyl)-5-[(5-phosphoribosylamino)methylideneamino]imidazole-4-carboxamide <=> 5-[(5-phospho-1-deoxyribulos-1-ylamino)methylideneamino]-1-(5-phosphoribosyl)imidazole-4-carboxamide in the cytosol. 1-(5-phosphoribosyl)-5-[(5-phosphoribosylamino)methylideneamino)imidazole-4-carboxamide isomerase (EC 5.3.1.16), encoded by 435591.18.peg.2047.
- L-glutamine + 5-[(5-phospho-1-deoxyribulos-1-ylamino)methylideneamino]-1-(5-phosphoribosyl)imidazole-4-carboxamide => 5-Amino-1-(5-Phospho-D-ribosyl)imidazole-4-carboxamide + D-erythro-1-(Imidazol-4-yl)glycerol 3-phosphate + L-glutamate(1-) + proton in the cytosol. Imidazole-glycerol-3-phosphate synthase (EC 2.4.2.-, 4.1.3.-, 4.3.2.), encoded by 435591.18.peg.1508 or 435591.18.peg.1864 or 435591.18.peg.1865 or 435591.18.peg.2046.
- D-erythro-1-(Imidazol-4-yl)glycerol 3-phosphate => Water + 3-(Imidazol-4-yl)-2-oxopropyl phosphate in the cytosol. imidazoleglycerol-phosphate dehydratase (EC 4.2.1.19), encoded by 435591.18.peg.992.
- 2-Oxoglutarate + L-Histidinol phosphate <=> L-glutamate(1-) + 3-(Imidazol-4-yl)-2-oxopropyl phosphate in the cytosol. Histidinol-phosphate aminotransferase (EC 2.6.1.9), encoded by 435591.18.peg.991.
- Water + L-Histidinol phosphate => L-Histidinol + hydrogenphosphate in the cytosol. histidinol-phosphatase (EC 3.1.3.15), encoded by 435591.18.peg.1262 or 435591.18.peg.992.
- Water + L-Histidinol + 2 Nicotinamide adenine dinucleotide => 3 proton + L-histidine + 2 Nicotinamide adenine dinucleotide - reduced in the cytosol. histidinol dehydrogenase (EC 1.1.1.23), encoded by 435591.18.peg.990.
- L-histidine => Ammonium + Urocanate in the cytosol. Histidase, encoded by 435591.18.peg.3723.
- Water + Urocanate => 4-Imidazolone-5-propanoate in the cytosol. Urocanase (EC 4.2.1.49), encoded by 435591.18.peg.3719.
- 4-Imidazolone-5-propanoate + Water => N-Formimidoyl-L-glutamate + proton in the cytosol. Imidazolonepropionase (EC 3.5.2, 3.5.2.7), encoded by 435591.18.peg.3721.
- N-Formimidoyl-L-glutamate + proton + 5,6,7,8-Tetrahydrofolate => 5-Formiminotetrahydrofolate + L-glutamate(1-) in the cytosol. Glutamate Formimidoyltransferase (EC 2.1.2.5, 4.3.1.4), no gene assigned.
- L-Histidinol + Nicotinamide adenine dinucleotide <=> proton + L-Histidinal + Nicotinamide adenine dinucleotide - reduced in the cytosol. L-histidinol:NAD+ oxidoreductase, encoded by 435591.18.peg.990.
- Water + L-Histidinal + Nicotinamide adenine dinucleotide => 2 proton + L-histidine + Nicotinamide adenine dinucleotide - reduced in the cytosol. L-histidinal:NAD+ oxidoreductase, encoded by 435591.18.peg.990.
- Water + Indole-3-acetamide => indole-3-acetate + Ammonium in the cytosol. iad[c] amidohydrolase, encoded by 435591.18.peg.1203.

Genes: 435591.18.peg.989, 435591.18.peg.3723, 435591.18.peg.990, 435591.18.peg.1262, 435591.18.peg.992, 435591.18.peg.991, 435591.18.peg.1508, 435591.18.peg.1864, 435591.18.peg.1865, 435591.18.peg.2046, 435591.18.peg.1203, 435591.18.peg.3721, 435591.18.peg.2049, 435591.18.peg.2047, 435591.18.peg.3719